Arginine and proline metabolism - Chryseobacterium sp. Y16C
KEGG pathway chrt00330
Organism: Chryseobacterium sp. Y16C (Prokaryotes > Bacteria > Bacteroidota > Chryseobacterium)
Derived from the reference map by orthology, which does not show that the pathway is active here.
Only part of this genome's gene assignments is listed here.
Class: Metabolism > Amino acid metabolism

Proline metabolism (module M00972, complete in this genome):
(1) L-Ornithine <=> L-Glutamate 5-semialdehyde. L-Ornithine + 2-Oxoglutarate <=> L-Glutamate 5-semialdehyde + L-Glutamate (R00667, EC 2.6.1.13). Catalysed by ornithine--oxo-acid transaminase: rocD (MKS83_11110).
(2) L-Glutamate 5-semialdehyde <=> (S)-1-Pyrroline-5-carboxylate. L-Glutamate 5-semialdehyde <=> (S)-1-Pyrroline-5-carboxylate + H2O (R03314). Non-enzymatic.
(3) (S)-1-Pyrroline-5-carboxylate <=> L-Proline. L-Proline + NAD+ <=> (S)-1-Pyrroline-5-carboxylate + NADH + H+ (R01248, EC 1.5.1.2). Catalysed by pyrroline-5-carboxylate reductase: proC (MKS83_09540). Alternatively: L-Proline + NADP+ <=> (S)-1-Pyrroline-5-carboxylate + NADPH + H+ (R01251, EC 1.5.1.2). Catalysed by pyrroline-5-carboxylate reductase: proC.
(4) L-Proline => (S)-1-Pyrroline-5-carboxylate. Reaction R01253.

Further reactions:
* Agmatine => Putrescine. Agmatine + H2O <=> Putrescine + Urea (R01157, EC 3.5.3.11). Catalysed by agmatinase: speB (MKS83_08570).
* N4-Acetylaminobutanal => 4-Acetamidobutanoate. N4-Acetylaminobutanal + NAD+ + H2O <=> 4-Acetamidobutanoate + NADH + H+ (R05050, EC 1.2.1.3). Catalysed by aldehyde dehydrogenase (NAD+): MKS83_06635.
* L-Glutamate 5-semialdehyde => L-Glutamate. L-Glutamate 5-semialdehyde + NADP+ + H2O <=> L-Glutamate + NADPH + H+ (R13148, EC 1.2.1.88). Catalysed by 1-pyrroline-5-carboxylate dehydrogenase: pruA (MKS83_07430).
* 4-Aminobutyraldehyde => 4-Aminobutanoate. 4-Aminobutyraldehyde + NADP+ + H2O <=> 4-Aminobutanoate + NADPH + H+ (R01986, EC 1.2.1.3). Catalysed by aldehyde dehydrogenase (NAD+): MKS83_06635.
* 4-Aminobutyraldehyde => 4-Aminobutanoate. 4-Aminobutyraldehyde + NAD+ + H2O <=> 4-Aminobutanoate + NADH + H+ (R02549, EC 1.2.1.3). Catalysed by aldehyde dehydrogenase (NAD+): MKS83_06635.
* L-Glutamate 5-semialdehyde => L-Glutamate. L-Glutamate 5-semialdehyde + NAD+ + H2O <=> L-Glutamate + NADH + H+ (R00245, EC 1.2.1.88). Catalysed by 1-pyrroline-5-carboxylate dehydrogenase: pruA.
* (S)-1-Pyrroline-5-carboxylate => L-Glutamate. (S)-1-Pyrroline-5-carboxylate + NAD+ + 2 H2O <=> L-Glutamate + NADH + H+ (R00707, EC 1.2.1.88). Catalysed by 1-pyrroline-5-carboxylate dehydrogenase: pruA.
* L-1-Pyrroline-3-hydroxy-5-carboxylate => Hydroxyproline. Hydroxyproline + NAD+ <=> L-1-Pyrroline-3-hydroxy-5-carboxylate + NADH + H+ (R03291, EC 1.5.1.2). Catalysed by pyrroline-5-carboxylate reductase: proC.
* L-1-Pyrroline-3-hydroxy-5-carboxylate => Hydroxyproline. Hydroxyproline + NADP+ <=> L-1-Pyrroline-3-hydroxy-5-carboxylate + NADPH + H+ (R03293, EC 1.5.1.2). Catalysed by pyrroline-5-carboxylate reductase: proC.
* L-4-Hydroxyglutamate semialdehyde => L-erythro-4-Hydroxyglutamate. L-erythro-4-Hydroxyglutamate + NADH + H+ <=> L-4-Hydroxyglutamate semialdehyde + NAD+ + H2O (R05051, EC 1.2.1.88). Catalysed by 1-pyrroline-5-carboxylate dehydrogenase: pruA.
* L-1-Pyrroline-3-hydroxy-5-carboxylate => L-erythro-4-Hydroxyglutamate. L-1-Pyrroline-3-hydroxy-5-carboxylate + NAD+ + 2 H2O <=> L-erythro-4-Hydroxyglutamate + NADH + H+ (R04444, EC 1.2.1.88). Catalysed by 1-pyrroline-5-carboxylate dehydrogenase: pruA.
* L-1-Pyrroline-3-hydroxy-5-carboxylate => L-erythro-4-Hydroxyglutamate. L-1-Pyrroline-3-hydroxy-5-carboxylate + NADP+ + 2 H2O <=> L-erythro-4-Hydroxyglutamate + NADPH + H+ (R04445, EC 1.2.1.88). Catalysed by 1-pyrroline-5-carboxylate dehydrogenase: pruA.

Modules complete in this genome:
* Proline metabolism (M00972)
